One subsystem of Path2Models BMID000000141742, a genome-scale metabolic model of Escherichia coli O157:H7 (strain EC4115 / EHEC): 13 reactions and 19 genes.
The model assigns no subsystems; reactions are grouped by the KEGG pathway of their KEGG reaction, so a group may be only a fragment of its pathway. Arrows are two-way because the pipeline did not curate directions.

1. ATP:FMN adenylyltransferase, EC 2.7.7.2
   H(+) + ATP + flavin mononucleotide <=> diphosphate(3-) + FAD  (intracellular)
   Genes: ECH74115_0027 or MetaCyc_GHOB_26_MONOMER

2. GTP 7,8-8,9-dihydrolase (diphosphate-forming), EC 3.5.4.25
   3 H2O + GTP <=> 2 H(+) + diphosphate(3-) + formate + 2,5-diamino-4-hydroxy-6-(5-phosphonatoribosylamino)pyrimidine(3-)  (intracellular)
   Genes: ECH74115_1911 or MetaCyc_GHOB_1906_MONOMER

3. 2,5-Diamino-6-hydroxy-4-(5-phosphoribosylamino)-pyrimidine 2-aminohydrolase, EC 3.5.4.26
   H(+) + H2O + 2,5-diamino-4-hydroxy-6-(5-phosphonatoribosylamino)pyrimidine(3-) <=> NH4(+) + 5-amino-6-(5-phospho-D-ribosylamino)uracil  (intracellular)
   Genes: ECH74115_0496 or MetaCyc_GHOB_492_MONOMER

4. 5-amino-6-(5-phosphoribitylamino)uracil:NADP+ 1'-oxidoreductase, EC 1.1.1.193
   H(+) + 5-amino-6-(5-phospho-D-ribosylamino)uracil + NADPH <=> 5-amino-6-(5-phospho-D-ribitylamino)uracil + NADP(+)  (intracellular)
   Genes: ECH74115_0496 or MetaCyc_GHOB_492_MONOMER

5. R07280, EC 3.1.3.-
   5-amino-6-(D-ribitylamino)uracil + phosphate <=> 5-amino-6-(5-phospho-D-ribitylamino)uracil + H2O  (intracellular)

6. FMNH2:NADP+ oxidoreductase, EC 1.5.1.-, 1.5.1.29, 1.5.1.38, 1.5.1.39
   2 H(+) + flavin mononucleotide + NADPH <=> FMNH2 + NADP(+)  (intracellular)
   Genes: ECH74115_1099 or ECH74115_5283 or MetaCyc_GHOB_1095_MONOMER or MetaCyc_GHOB_1240_MONOMER or MetaCyc_GHOB_5125_MONOMER

7. FMNH2:NAD+ oxidoreductase, EC 1.5.1.-, 1.5.1.29, 1.5.1.39, 1.5.1.41, 1.5.1.42
   2 H(+) + NADH(2-) + flavin mononucleotide <=> FMNH2 + NAD(+)  (intracellular)
   Genes: ECH74115_5283 or ECH74115_1099

8. D-ribulose 5-phosphate formate-lyase (L-3,4-dihydroxybutan-2-one 4-phosphate-forming), EC 4.1.99.12
   H(+) + 1-deoxy-L-glycero-tetrulose 4-phosphate + formate <=> D-ribulose 5-phosphate(2-)  (intracellular)
   Genes: ECH74115_4355 or MetaCyc_GHOB_4342_MONOMER

9. riboflavin-5-phosphate phosphohydrolase (acid optimum), EC 3.1.3.-, 3.1.3.2
   H2O + flavin mononucleotide <=> riboflavin + phosphate  (intracellular)
   Genes: ECH74115_1216 or ECH74115_5558

10. ATP:riboflavin 5'-phosphotransferase, EC 2.7.1.26
   H(+) + flavin mononucleotide + ADP <=> riboflavin + ATP  (intracellular)
   Genes: ECH74115_0027 or MetaCyc_GHOB_26_MONOMER

11. 6,7-Dimethyl-8-(1-D-ribityl)lumazine:6,7-dimethyl-8-(1-D-ribityl)lumazine 2,3-butanediyltransferase, EC 2.5.1.9
   H(+) + riboflavin + 5-amino-6-(D-ribitylamino)uracil <=> H(+) + 2 6,7-dimethyl-8-(1-D-ribityl)lumazine  (intracellular)
   Genes: ECH74115_2375 or MetaCyc_GHOB_2370_MONOMER

12. 5-amino-6-(D-ribitylamino)uracil butanedionetransferase, EC 2.5.1.78, 2.5.1.9
   H(+) + 6,7-dimethyl-8-(1-D-ribityl)lumazine + 2 H2O + phosphate <=> H(+) + 1-deoxy-L-glycero-tetrulose 4-phosphate + 5-amino-6-(D-ribitylamino)uracil  (intracellular)
   Genes: ECH74115_0497 or MetaCyc_GHOB_493_MONOMER

13. CTP:riboflavin 5'-phosphotransferase, EC 2.7.1.161
   H(+) + CDP + flavin mononucleotide <=> riboflavin + CTP(3-)  (intracellular)
   Genes: ECH74115_0027

Genes: ECH74115_4355, MetaCyc_GHOB_4342_MONOMER, ECH74115_0027, MetaCyc_GHOB_26_MONOMER, ECH74115_1216, ECH74115_5558, ECH74115_1911, MetaCyc_GHOB_1906_MONOMER, ECH74115_0496, MetaCyc_GHOB_492_MONOMER, ECH74115_0497, MetaCyc_GHOB_493_MONOMER, ECH74115_2375, MetaCyc_GHOB_2370_MONOMER, ECH74115_1099, ECH74115_5283, MetaCyc_GHOB_1095_MONOMER, MetaCyc_GHOB_1240_MONOMER, MetaCyc_GHOB_5125_MONOMER

Subsystem: Riboflavin metabolism